AGORA2 Streptococcus pneumoniae ST556: Plant polysaccharide degradation
Organism: Streptococcus pneumoniae ST556
8 reactions and 1 gene.

1. a-galactosidase (melibiose), EC 3.2.1.22
   H2O + Melibiose -> D-Galactose + D-glucose  (cytosol)
   Genes: MYY_RS09265
   MetaNetX MNXR93706

2. a-galactosidase (stachyose), EC 3.2.1.22
   H2O + Stachyose <-> D-Galactose + Raffinose  (cytosol)
   Genes: MYY_RS09265
   MetaNetX MNXR35877

3. Raffinose galactohydrolase, EC 3.2.1.22
   H2O + Raffinose -> D-Galactose + Sucrose  (cytosol)
   Genes: MYY_RS09265
   MetaNetX MNXR32322

4. sucrose hydrolyzing enzyme, EC 3.2.1.26
   H2O + Sucrose -> D-Fructose + D-glucose  (cytosol)
   MetaNetX MNXR93687

5. Inulin degradation by beta-2->1-fructanase
   29 H2O + Chicory inulin -> 29 D-Fructose + D-glucose  (cytosol)

6. Beta-2-1 fructan degradation, extracellular, EC 3.2.1.65
   2 H2O + Kestose (2 fru, 1 glc inulin-type fructo-oligosaccharide) -> 2 D-Fructose + D-glucose  (extracellular space)

7. Beta-2-1 fructan degradation, extracellular, EC 3.2.1.65
   4 H2O + Kestopentaose (4 fru, 1 glc inulin-type fructo-oligosaccharide) -> 4 D-Fructose + D-glucose  (extracellular space)

8. Beta-2-1 fructan degradation, extracellular, EC 3.2.1.65
   3 H2O + Kestotetraose (3 fru, 1 glc inulin-type fructo-oligosaccharide) -> 3 D-Fructose + D-glucose  (extracellular space)